KBase model GCF_001483845.1: One carbon pool by folate
Organism: Campylobacter coli
7 reactions and 4 genes.
The model file names no subsystems; reactions are grouped by the subsystem or pathway that their identifiers have in BiGG, VMH, KEGG or MetaCyc, so a group may be only a fragment of its pathway.

1. 5-methyltetrahydrofolate:NADP+ oxidoreductase, EC 1.5.1.20
   NADP + 5-Methyltetrahydrofolate ⇌ NADPH + H+ + 5-10-Methylenetetrahydrofolate  (cytosol)
   Genes: ATE51_RS02995

2. 5,10-methylenetetrahydrofolate:NADP+ oxidoreductase, EC 1.5.1.5
   NADP + 5-10-Methylenetetrahydrofolate ⇌ NADPH + 5-10-Methenyltetrahydrofolate  (cytosol)
   Genes: ATE51_RS04800

3. 5,10-Methenyltetrahydrofolate 5-hydrolase(decyclizing), EC 3.5.4.9
   H2O + 5-10-Methenyltetrahydrofolate ⇌ H+ + 10-Formyltetrahydrofolate  (cytosol)
   Genes: ATE51_RS04800

4. 5-methyltetrahydrofolate:NAD+ oxidoreductase, EC 1.5.1.20
   NAD + 5-Methyltetrahydrofolate ⇌ NADH + H+ + 5-10-Methylenetetrahydrofolate  (cytosol)
   Genes: ATE51_RS02995

5. 5-Formyltetrahydrofolate cyclo-ligase (ADP-forming), EC 6.3.3.2
   ATP + 5-Formyltetrahydrofolate → ADP + Phosphate + 5-10-Methenyltetrahydrofolate  (cytosol)
   Genes: ATE51_RS02945

6. 5,6,7,8-Tetrahydrofolate:NADP+ oxidoreductase, EC 1.5.1.3
   NADP + Tetrahydrofolate ⇌ NADPH + H+ + Dihydrofolate  (cytosol)
   Genes: ATE51_RS02565

7. Dihydrofolate:NADP+ oxidoreductase, EC 1.5.1.3
   NADP + Dihydrofolate ⇌ NADPH + H+ + Folate  (cytosol)
   Genes: ATE51_RS02565